Glycolysis/gluconeogenesis in Escherichia coli O104 H4 str Ec11 9941
Subsystem of AGORA2 Escherichia coli O104 H4 str Ec11 9941, a genome-scale metabolic model of Escherichia coli O104 H4 str Ec11 9941, version 2.01. It holds 38 reactions and 69 genes.

reaction | equation | compartment | EC | gene rule | PMID
6PHBG: 6-phospho-beta-glucosidase | H2O + Salicin 6-phosphate -> 2-(Hydroxymethyl)phenol + D-Glucose 6-phosphate | cytosol | 3.2.1.86 | WP_000110337.1 or WP_000012618.1 or AK817_RS24235 or AK817_RS10780 or WP_001387034.1 or WP_000643236.1 or AK817_RS05795 or WP_000078722.1 | -
G6PI: alpha-D-Glucose 6-phosphate ketol-isomerase | D-Glucose 6-phosphate <-> beta-D-glucose 6-phosphate | cytosol | 5.3.1.9 | AK817_RS12440 or WP_000789986.1 | -
G6PI3: beta-D-Glucose 6-phosphate ketol-isomerase | beta-D-glucose 6-phosphate <-> D-Fructose 6-phosphate | cytosol | 5.3.1.9 | AK817_RS12440 or WP_000789986.1 | -
PFK: Phosphofructokinase | ATP + D-Fructose 6-phosphate -> ADP + D-Fructose 1,6-bisphosphate + H+ | cytosol | 2.7.1.11 | 1240759.3.2355_22.peg or 1240759.3.5115_23.peg | -
FBA: Fructose-Bisphosphate Aldolase | D-Fructose 1,6-bisphosphate <-> Dihydroxyacetone phosphate + Glyceraldehyde 3-phosphate | cytosol | 4.1.2.13 | 1240759.3.1178_5.peg or 1240759.3.316_4.peg | -
TPI: Triose-Phosphate Isomerase | Dihydroxyacetone phosphate <-> Glyceraldehyde 3-phosphate | cytosol | 5.3.1.1 | 1240759.3.2358_45.peg | -
GAPD: Glyceraldehyde-3-Phosphate Dehydrogenase | Glyceraldehyde 3-phosphate + NAD+ + phosphate <-> 3-Phospho-D-glyceroyl phosphate + H+ + NADH | cytosol | 1.2.1.12, 1.2.1.59 | 1240759.3.4697_11.peg | -
ACYP: Acylphosphatase | 3-Phospho-D-glyceroyl phosphate + H2O -> 3-Phospho-D-glycerate + H+ + phosphate | cytosol | 3.6.1.7 | AK817_RS20350 | -
PGK: Phosphoglycerate Kinase | 3-Phospho-D-glycerate + ATP <-> 3-Phospho-D-glyceroyl phosphate + ADP | cytosol | 2.7.2.3 | 1240759.3.1179_30.peg | -
DPGM: Diphosphoglyceromutase | 3-Phospho-D-glyceroyl phosphate <-> 2,3-bisphosphonato-D-glycerate(5-) + H+ | cytosol | 5.4.2.4 | AK817_RS01395 | -
PGM: Phosphoglycerate Mutase | D-Glycerate 2-phosphate <-> 3-Phospho-D-glycerate | cytosol | 5.4.2.1, 5.4.2.11, 5.4.2.12 | 1240759.3.2984_33.peg or 1240759.3.3754_33.peg | -
FBP: Fructose-Bisphosphatase | D-Fructose 1,6-bisphosphate + H2O -> D-Fructose 6-phosphate + phosphate | cytosol | 3.1.3.11 | 1240759.3.1188_10.peg or 1240759.3.2364_10.peg or 1240759.3.2724_8.peg | -
PGI: Glucose-6-Phosphate Isomerase | D-Glucose 6-phosphate <-> D-Fructose 6-phosphate | cytosol | 5.3.1.9 | 1240759.3.2466_27.peg | -
PGMT2: phosphoglucomutase | beta D-Glucose 1-phosphate <-> beta-D-glucose 6-phosphate | cytosol | 5.4.2.2 | (WP_000775799.1 or AK817_RS23290) or (WP_000775799.1 or AK817_RS23290) | -
PGMT: Phosphoglucomutase | D-Glucose 1-phosphate <-> D-Glucose 6-phosphate | cytosol | 5.4.2.2, 5.4.2.5, 5.4.2.8 | (WP_000974363.1 or AK817_RS18550) or (AK817_RS23290 or WP_000775799.1) | -
6PHBG2: Salicin 6 phosphate glucohydrolase | H2O + Salicin 6-phosphate -> 2-(Hydroxymethyl)phenol + beta-D-glucose 6-phosphate | cytosol | 3.2.1.86 | AK817_RS04745 or (WP_000012618.1 or WP_000110337.1 or AK817_RS24235 or WP_001387034.1 or WP_000643236.1 or AK817_RS10780 or WP_000078722.1 or AK817_RS05795) or (AK817_RS05795 or WP_000078722.1 or AK817_RS10780 or WP_000643236.1 or WP_001387034.1 or AK817_RS24235 or WP_000110337.1 or WP_000012618.1) | -
AB6PGH: Arbutin 6-phosphate glucohydrolase | Arbutin 6-phosphate + H2O -> D-Glucose 6-phosphate + Hydroquinone | cytosol | 3.2.1.86 | WP_000078722.1 or AK817_RS05795 or WP_000643236.1 or WP_001387034.1 or AK817_RS10780 or AK817_RS24235 or WP_000012618.1 or WP_000110337.1 | -
AB6PGH2: Arbutin 6-phosphate glucohydrolase | Arbutin 6-phosphate + H2O -> beta-D-glucose 6-phosphate + Hydroquinone | cytosol | 3.2.1.86 | AK817_RS04745 or (WP_000012618.1 or WP_000110337.1 or AK817_RS24235 or WP_000643236.1 or WP_001387034.1 or AK817_RS10780 or WP_000078722.1 or AK817_RS05795) or (WP_000110337.1 or WP_000012618.1 or AK817_RS24235 or AK817_RS10780 or WP_001387034.1 or WP_000643236.1 or AK817_RS05795 or WP_000078722.1) | -
AHPPM: alpha-D-Hexose 1-phosphate 1,6-phosphomutase | alpha-D-Hexose 1-phosphate <-> alpha-D-Hexose 6-phosphate | cytosol | - | AK817_RS23290 or WP_000775799.1 | -
ALCD2x: alcohol dehydrogenase (ethanol) | Ethanol + NAD+ <-> Acetaldehyde + H+ + NADH | cytosol | 1.1.1.1, 1.1.1.71 | (AK817_RS11625 or AK817_RS22505 or AK817_RS16850 or AK817_RS09955 or AK817_RS13950 or WP_000737352.1 or WP_001386983.1 or AK817_RS28750 or AK817_RS23945 or WP_000061766.1) or (WP_001386983.1 or AK817_RS28750 or AK817_RS23945 or WP_000061766.1 or WP_000737352.1 or AK817_RS13950 or AK817_RS16850 or AK817_RS09955 or AK817_RS11625 or AK817_RS22505) | -
ALDD2x: Aldehyde Dehydrogenase (Acetaldehyde, NAD) | Acetaldehyde + H2O + NAD+ -> Acetate + 2 H+ + NADH | cytosol | 1.2.1.3, 1.2.1.5 | WP_000183978.1 or WP_000153502.1 or WP_001075711.1 | -
ACS: Acetyl Coenzyme A Synthetase | Acetate + ATP + CoA -> Acetyl-CoA + AMP + Diphosphate | cytosol | 6.2.1.1 | WP_000078239.1 or AK817_RS12685 | -
PDHbr: pyruvate dehydrogenase (dihydrolipoamide) reversible | S-Acetyldihydrolipoamide + CoA <-> Acetyl-CoA + dihydrolipoamide | cytosol | 2.3.1.12 | AK817_RS15640 | -
PDHc: pyruvate dehydrogenase (dihydrolipoamide dehydrogenase) | dihydrolipoamide + NAD+ -> H+ + lipoamide + NADH | cytosol | 1.8.1.4 | AK817_RS15645 or AK817_RS15645 or AK817_RS16715 | -
ALDD8x: aldehyde dehydrogenase D glyceraldehyde NAD | D-Glyceraldehyde + H2O + NAD+ -> D-glycerate + 2 H+ + NADH | cytosol | - | WP_000183978.1 or WP_000153502.1 or WP_001075711.1 | -
BGLA1: 6-phospho-beta-glucosidase | 6-Phospho-beta-D-glucosyl-(1,4)-D-glucose + H2O -> D-Glucose 6-phosphate + D-glucose | cytosol | 3.2.1.86 | (WP_000012618.1 or WP_000110337.1 or AK817_RS24235 or WP_000643236.1 or WP_001387034.1 or AK817_RS10780 or WP_000078722.1 or AK817_RS05795) or (WP_000012618.1 or WP_000110337.1 or AK817_RS24235 or WP_000643236.1 or WP_001387034.1 or AK817_RS10780 or WP_000078722.1 or AK817_RS05795) | -
GALM1r: aldose 1-epimerase (glucose), reversible | beta D-glucose <-> D-glucose | cytosol | 5.1.3.3 | (AK817_RS11640 or AK817_RS18880) or AK817_RS18895 | -
HEX1: Hexokinase (D-Glucose:ATP) | ATP + D-glucose -> ADP + D-Glucose 6-phosphate + H+ | cytosol | 2.7.1.1, 2.7.1.2 | WP_000170346.1 or AK817_RS03200 | -
ENO: Enolase | D-Glycerate 2-phosphate <-> H2O + Phosphoenolpyruvate | cytosol | 4.2.1.11 | 1240759.3.1013_3.peg | -
PYK: Pyruvate Kinase | ADP + H+ + Phosphoenolpyruvate -> ATP + Pyruvate | cytosol | 2.7.1.40 | 1240759.3.5015_36.peg or 1240759.3.5257_36.peg | -
LDH_L: L-Lactate Dehydrogenase | L-lactate + NAD+ <-> H+ + NADH + Pyruvate | cytosol | 1.1.1.27 | AK817_RS10060 or AK817_RS10060 | -
PPS: phosphoenolpyruvate synthase | ATP + H2O + Pyruvate -> AMP + 2 H+ + Phosphoenolpyruvate + phosphate | cytosol | 2.7.9.2 | AK817_RS25340 or WP_000069375.1 | -
FRUK: fructose-1-phosphate kinase | ATP + D-Fructose 1-phosphate -> ADP + D-Fructose 1,6-bisphosphate + H+ | cytosol | 2.7.1.56 | (unknown gene and (AK817_RS02005 or WP_000091263.1)) or (WP_000053415.1 or AK817_RS18885) | -
G1PPi: Glucose-1-phosphatase, irreversible | D-Glucose 1-phosphate + H2O -> D-glucose + phosphate | cytosol | - | AK817_RS20525 | -
GLGC: glucose-1-phosphate adenylyltransferase | ATP + D-Glucose 1-phosphate + H+ -> ADP alpha-D-glucoside(2-) + Diphosphate | cytosol | 2.7.7.27 | unknown gene and (AK817_RS08930 or WP_000253975.1) | -
HEXb: ATPD-glucose 6-phosphotransferase | ATP + beta D-glucose -> ADP + beta-D-glucose 6-phosphate + H+ | cytosol | 2.7.1.1 | AK817_RS03200 or WP_000170346.1 | -
PEHL: 3-Phospho-D-erythronate hydro-lyase | 3-Phospho-D-erythronate <-> H2O + Phosphoenol-4-deoxy-3-tetrulosonate | cytosol | - | WP_001255609.1 or AK817_RS02455 | -
PFK_2: Phosphofructokinase | ATP + D-Tagatose 6-phosphate -> ADP + H+ + D-Tagatose 1,6-biphosphate | cytosol | 2.7.1.11 | ((WP_000091263.1 or AK817_RS02005) and unknown gene) or AK817_RS11830 or (AK817_RS18885 or WP_000053415.1) | -

Genes: WP_000110337.1, WP_000012618.1, AK817_RS24235, AK817_RS10780, WP_001387034.1, WP_000643236.1, AK817_RS05795, WP_000078722.1, AK817_RS04745, WP_000078239.1, AK817_RS12685, AK817_RS20350, AK817_RS23290, WP_000775799.1, AK817_RS11625, AK817_RS22505, AK817_RS16850, AK817_RS09955, AK817_RS13950, WP_000737352.1, WP_001386983.1, AK817_RS28750, AK817_RS23945, WP_000061766.1, WP_000183978.1, WP_000153502.1, WP_001075711.1, AK817_RS01395, 1240759.3.1013_3.peg, 1240759.3.1178_5.peg, 1240759.3.316_4.peg, 1240759.3.1188_10.peg, 1240759.3.2364_10.peg, 1240759.3.2724_8.peg, AK817_RS02005, WP_000091263.1, WP_000053415.1, AK817_RS18885, AK817_RS20525, AK817_RS12440, WP_000789986.1, AK817_RS11640, AK817_RS18880, AK817_RS18895, 1240759.3.4697_11.peg, AK817_RS08930, WP_000253975.1, WP_000170346.1, AK817_RS03200, AK817_RS10060, AK817_RS15640, AK817_RS15645, AK817_RS16715, WP_001255609.1, AK817_RS02455, 1240759.3.2355_22.peg, 1240759.3.5115_23.peg, AK817_RS11830, 1240759.3.2466_27.peg, 1240759.3.1179_30.peg, 1240759.3.2984_33.peg, 1240759.3.3754_33.peg, WP_000974363.1, AK817_RS18550, AK817_RS25340, WP_000069375.1, 1240759.3.5015_36.peg, 1240759.3.5257_36.peg, 1240759.3.2358_45.peg